Zm_model_may_06_anaerobic_GF_2026_isobutanol (nnguyen3/Zmobilis-OptKnock): Murein Biosynthesis
Organism: Zymomonas mobilis subsp. mobilis ZM4 = ATCC 31821
15 reactions and 11 genes.

reaction | equation | compartment | EC | gene rule | PMID
MPTG: Murein polymerizing transglycosylase | 2 Undecaprenyl-diphospho-N-acetylmuramoyl-(N-acetylglucosamine)-L-ala-D-glu-meso-2,6-diaminopimeloyl-D-ala-D-ala [cytosol] => 2 H+ [cytosol] + Two linked disacharide pentapeptide murein units (uncrosslinked, middle of chain) [periplasm] + 2 Undecaprenyl diphosphate [cytosol] | several | - | (ZMO1_ZMO0197 and ZMO1_ZMO1639 and (ZMO1_ZMO0830 or ZMO1_ZMO0417)) or (ZMO1_ZMO0499 and ZMO1_ZMO1639 and (ZMO1_ZMO0830 or ZMO1_ZMO0417)) or ((ZMO1_ZMO0830 or ZMO1_ZMO0417) and ZMO1_ZMO0499 and ZMO1_ZMO0825) | -
MPTG2: Murein polymerizing transglycosylase 2 (three linked units) | Two linked disacharide pentapeptide murein units (uncrosslinked, middle of chain) [periplasm] + Undecaprenyl-diphospho-N-acetylmuramoyl-(N-acetylglucosamine)-L-ala-D-glu-meso-2,6-diaminopimeloyl-D-ala-D-ala [cytosol] => H+ [cytosol] + Undecaprenyl diphosphate [cytosol] + Three linked disacharide pentapeptide murein units (uncrosslinked, middle of chain) [periplasm] | several | - | ((ZMO1_ZMO0830 or ZMO1_ZMO0417) and ZMO1_ZMO0197 and ZMO1_ZMO1639) or ((ZMO1_ZMO0830 or ZMO1_ZMO0417) and ZMO1_ZMO0499 and ZMO1_ZMO1639) or ((ZMO1_ZMO0830 or ZMO1_ZMO0417) and ZMO1_ZMO0499 and ZMO1_ZMO0825) | -
MCTP2App: Murein crosslinking transpeptidase 1A:(A2pm->D-ala) (periplasm) | Three linked disacharide pentapeptide murein units (uncrosslinked, middle of chain) => Three disacharide linked murein units (pentapeptide crosslinked tetrapeptide (A2pm->D-ala) tetrapeptide corsslinked tetrapeptide (A2pm->D-ala)) (middle of chain) + 2 D-Alanine | periplasm | - | (ZMO1_ZMO0359 or ZMO1_ZMO0360) or ZMO1_ZMO0825 or (ZMO1_ZMO0499 or ZMO1_ZMO0197) | -
MDDCP2pp: Murein D,D-carboxypeptidase (murein5px4px4p) (periplasm) | H2O + Three disacharide linked murein units (pentapeptide crosslinked tetrapeptide (A2pm->D-ala) tetrapeptide corsslinked tetrapeptide (A2pm->D-ala)) (middle of chain) => D-Alanine + Three disacharide linked murein units (tetrapeptide crosslinked tetrapeptide (A2pm->D-ala) & tetrapeptide corsslinked tetrapeptide (A2pm->D-ala)) (middle of chain) | periplasm | 3.4.16.4 | ZMO1_ZMO1089 or ZMO1_ZMO1089 or ZMO1_ZMO1089 or ZMO1_ZMO0893 | -
MCTP1App: Murein crosslinking transpeptidase 1A:(A2pm->D-ala) (periplasm) | Two linked disacharide pentapeptide murein units (uncrosslinked, middle of chain) => Two disacharide linked murein units, pentapeptide crosslinked tetrapeptide (A2pm->D-ala) (middle of chain) + D-Alanine | periplasm | - | (ZMO1_ZMO0359 or ZMO1_ZMO0360) or ZMO1_ZMO0825 or (ZMO1_ZMO0499 or ZMO1_ZMO0197) | -
MDDCP1pp: Murein D,D-carboxypeptidase (murein5px4p) (periplasm) | H2O + Two disacharide linked murein units, pentapeptide crosslinked tetrapeptide (A2pm->D-ala) (middle of chain) => Two disacharide linked murein units, tetrapeptide corsslinked tetrapeptide (A2pm->D-ala) (middle of chain) + D-Alanine | periplasm | 3.4.16.4 | ZMO1_ZMO1089 or ZMO1_ZMO1089 or ZMO1_ZMO1089 or ZMO1_ZMO0893 | -
MLDCP1App: Murein L,D-carboxypeptidase (murein5px4p) (periplasm) | H2O + Two disacharide linked murein units, pentapeptide crosslinked tetrapeptide (A2pm->D-ala) (middle of chain) => Two disacharide linked murein units, tripeptide crosslinked tetrapeptide (A2pm->D-ala) (middle of chain) + D-Alanyl-D-alanine | periplasm | 3.4.17.13 | ZMO1_ZMO1764 | -
MCTP1Bpp: Murein crosslinking transpeptidase 1B:(A2pm->A2pm) (periplasm) | Two linked disacharide pentapeptide murein units (uncrosslinked, middle of chain) => D-Alanyl-D-alanine + Two disacharide linked murein units, pentapeptide corsslinked tripeptide (A2pm->A2pm) (middle of chain) | periplasm | - | ZMO1_ZMO1764 | -
MLDCP3App: Murein L,D-carboxypeptidase (murein5px3p) (periplasm) | H2O + Two disacharide linked murein units, pentapeptide corsslinked tripeptide (A2pm->A2pm) (middle of chain) => D-Alanyl-D-alanine + Two disacharide linked murein units, tripeptide crosslinked tripeptide (A2pm->A2pm) (middle of chain) | periplasm | 3.4.17.13 | ZMO1_ZMO1764 | -
MDDCP3pp: Murein D,D-carboxypeptidase (murein5p5p) (periplasm) | Two linked disacharide pentapeptide murein units (uncrosslinked, middle of chain) + H2O => Two linked disacharide pentapeptide and tetrapeptide murein units (uncrosslinked, middle of chain) + D-Alanine | periplasm | 3.4.16.4 | ZMO1_ZMO1089 | -
MDDCP4pp: Murein D,D-carboxypeptidase (murein5p4p) (periplasm) | H2O + Two linked disacharide pentapeptide and tetrapeptide murein units (uncrosslinked, middle of chain) => Two linked disacharide tetrapeptide murein units (uncrosslinked, middle of chain) + D-Alanine | periplasm | 3.4.16.4 | ZMO1_ZMO1089 | -
MLDCP1Bpp: Murein L,D-carboxypeptidase (murein4p4p) (periplasm) | H2O + Two linked disacharide tetrapeptide murein units (uncrosslinked, middle of chain) => D-Alanine + Two linked disacharide tetrapeptide and tripeptide murein units (uncrosslinked, middle of chain) | periplasm | 3.4.17.13 | ZMO1_ZMO1764 | -
MLDCP2Bpp: Murein L,D-carboxypeptidase (murein4p3p) (periplasm) | H2O + Two linked disacharide tetrapeptide and tripeptide murein units (uncrosslinked, middle of chain) => Two linked disacharide tripeptide murein units (uncrosslinked, middle of chain) + D-Alanine | periplasm | 3.4.17.13 | ZMO1_ZMO1764 | -
MLDCP2App: Murein L,D-carboxypeptidase (murein5p5p) (periplasm) | Two linked disacharide pentapeptide murein units (uncrosslinked, middle of chain) + H2O => D-Alanyl-D-alanine + Two linked disacharide pentapeptide and tripeptide murein units (uncrosslinked, middle of chain) | periplasm | 3.4.17.13 | ZMO1_ZMO1764 | -
MDDCP5pp: Murein D,D-carboxypeptidase (murein5p3p) (periplasm) | H2O + Two linked disacharide pentapeptide and tripeptide murein units (uncrosslinked, middle of chain) => D-Alanine + Two linked disacharide tetrapeptide and tripeptide murein units (uncrosslinked, middle of chain) | periplasm | 3.4.16.4 | ZMO1_ZMO1089 or ZMO1_ZMO1089 or ZMO1_ZMO1089 or ZMO1_ZMO0893 | -